One subsystem of AGORA2 Lactobacillus gasseri SJ 9E US, a genome-scale metabolic model of Lactobacillus gasseri SJ 9E US, version 2.01: 4 reactions and 5 genes.
Reactions are grouped by the subsystem they have in other AGORA2 strains.

reaction | equation | compartment | EC | gene rule | PMID
glutamate racemase | D-Glutamate <-> L-glutamate | cytoplasm | 5.1.1.3 | 575603.3.958.peg | -
ATP:L-glutamate 1-phosphotransferase | ATP + L-glutamate + proton <-> ADP + L-Glutamyl 1-phosphate | cytoplasm | - | WP_003647013.1 or HMPREF0516_RS03600 | -
Glutamine Synthetase | ATP + L-glutamate + Ammonium -> ADP + L-glutamine + proton + hydrogenphosphate | cytoplasm | 6.3.1.2 | 575603.3.799_18.peg | -
glutaminase | L-glutamine + Water -> L-glutamate + Ammonium | cytoplasm | 1.4.1.13, 1.4.7.1, 3.5.1.2, 3.5.1.38, 4.3.3.6, 6.3.4.2, 6.3.5.2, 6.3.5.4, 6.3.5.5 | 575603.3.52.peg | -

Subsystem: Glutamate metabolism